Pyruvate metabolism II: acetyl-CoA, acetogenesis from pyruvate in Idiomarina loihiensis L2TR
Subsystem of Idiomarina loihiensis L2TR SEED model (ModelSEED/ProjectNotebooks), a genome-scale metabolic model of Idiomarina loihiensis L2TR. It holds 4 reactions and 3 genes.

- H2O + NAD + Acetaldehyde => NADH + Acetate + 2 H+ in the cytosol. Acetaldehyde:NAD+ oxidoreductase (EC 1.2.1.3), encoded by peg.1069.
- Acetyl-CoA + Dihydrolipoamide <=> CoA + S-Acetyldihydrolipoamide in the cytosol. acetyl-CoA:enzyme N6-(dihydrolipoyl)lysine S-acetyltransferase (EC 2.3.1.12), encoded by peg.555.
- Lipoamide + 2-Hydroxyethyl-ThPP <=> TPP + S-Acetyldihydrolipoamide in the cytosol. 2-(alpha-Hydroxyethyl)thiamine diphosphate:lipoamide (EC 1.2.4.1), encoded by peg.554.
- Pyruvate + TPP + H+ => CO2 + 2-Hydroxyethyl-ThPP in the cytosol. pyruvate:thiamin diphosphate acetaldehydetransferase (EC 1.2.4.1), encoded by peg.554.

Genes: peg.554, peg.1069, peg.555